Terpenoid backbone biosynthesis - Escherichia coli O152:H28 SE11 (commensal)
KEGG pathway ecy00900
Organism: Escherichia coli O152:H28 SE11 (commensal) (Prokaryotes > Bacteria > Enterobacteria > Escherichia)
The steps and any description are KEGG's general ones. This genome's genes are matched to them by orthology.
Class: Metabolism > Metabolism of terpenoids and polyketides

Terpenoids, also known as isoprenoids, are a large class of natural products consisting of isoprene (C5) units. There are two biosynthetic pathways, the mevalonate pathway and the non-mevalonate pathway or the MEP/DOXP pathway, for the terpenoid building blocks: isopentenyl diphosphate (IPP) and dimethylallyl diphosphate (DMAPP). The action of prenyltransferases then generates higher-order building blocks: geranyl diphosphate (GPP), farsenyl diphosphate (FPP), and geranylgeranyl diphosphate (GGPP), which are the precursors of monoterpenoids (C10), sesquiterpenoids (C15), and diterpenoids (C20), respectively. Condensation of these building blocks gives rise to the precursors of sterols (C30) and carotenoids (C40). The MEP/DOXP pathway is absent in higher animals and fungi, but in green plants the MEP/DOXP and mevalonate pathways co-exist in separate cellular compartments. The MEP/DOXP pathway, operating in the plastids, is responsible for the formation of essential oil monoterpenes and linalyl acetate, some sesquiterpenes, diterpenes, and carotenoids and phytol. The mevalonate pathway, operating in the cytosol, gives rise to triterpenes, sterols, and most sesquiterpenes.

## C5 isoprenoid biosynthesis, non-mevalonate pathway (module M00096, complete in this genome)
1) D-Glyceraldehyde 3-phosphate + Pyruvate <=> 1-Deoxy-D-xylulose 5-phosphate. Pyruvate + D-Glyceraldehyde 3-phosphate <=> 1-Deoxy-D-xylulose 5-phosphate + CO2 (R05636, EC 2.2.1.7). Catalysed by 1-deoxy-D-xylulose-5-phosphate synthase: ECSE_0442.
2) 1-Deoxy-D-xylulose 5-phosphate => 2-C-Methyl-D-erythritol 4-phosphate. 2-C-Methyl-D-erythritol 4-phosphate + NADP+ <=> 1-Deoxy-D-xylulose 5-phosphate + NADPH + H+ (R05688, EC 1.1.1.267). Catalysed by 1-deoxy-D-xylulose-5-phosphate reductoisomerase: ECSE_0172.
3) 2-C-Methyl-D-erythritol 4-phosphate => 4-(Cytidine 5'-diphospho)-2-C-methyl-D-erythritol. 2-C-Methyl-D-erythritol 4-phosphate + CTP <=> 4-(Cytidine 5'-diphospho)-2-C-methyl-D-erythritol + Diphosphate (R05633, EC 2.7.7.60). Catalysed by 2-C-methyl-D-erythritol 4-phosphate cytidylyltransferase: ECSE_2999.
4) 4-(Cytidine 5'-diphospho)-2-C-methyl-D-erythritol => 2-Phospho-4-(cytidine 5'-diphospho)-2-C-methyl-D-erythritol. 4-(Cytidine 5'-diphospho)-2-C-methyl-D-erythritol + ATP <=> 2-Phospho-4-(cytidine 5'-diphospho)-2-C-methyl-D-erythritol + ADP (R05634, EC 2.7.1.148). Catalysed by 4-diphosphocytidyl-2-C-methyl-D-erythritol kinase: ECSE_1258.
5) 2-Phospho-4-(cytidine 5'-diphospho)-2-C-methyl-D-erythritol => 2-C-Methyl-D-erythritol 2,4-cyclodiphosphate. 2-Phospho-4-(cytidine 5'-diphospho)-2-C-methyl-D-erythritol <=> 2-C-Methyl-D-erythritol 2,4-cyclodiphosphate + CMP (R05637, EC 4.6.1.12). Catalysed by 2-C-methyl-D-erythritol 2,4-cyclodiphosphate synthase: ECSE_2998.
6) 2-C-Methyl-D-erythritol 2,4-cyclodiphosphate => 1-Hydroxy-2-methyl-2-butenyl 4-diphosphate. 2-C-Methyl-D-erythritol 2,4-cyclodiphosphate + 2 Reduced ferredoxin <=> 1-Hydroxy-2-methyl-2-butenyl 4-diphosphate + H2O + 2 Oxidized ferredoxin (R08689, EC 1.17.7.1). Catalysed by (E)-4-hydroxy-3-methylbut-2-enyl-diphosphate synthase: ECSE_2801. Alternatively: 1-Hydroxy-2-methyl-2-butenyl 4-diphosphate + H2O + Oxidized flavodoxin <=> 2-C-Methyl-D-erythritol 2,4-cyclodiphosphate + Reduced flavodoxin (R10859, EC 1.17.7.3). Catalysed by (E)-4-hydroxy-3-methylbut-2-enyl-diphosphate synthase: ECSE_2801.
7) 1-Hydroxy-2-methyl-2-butenyl 4-diphosphate => Isopentenyl diphosphate. 1-Hydroxy-2-methyl-2-butenyl 4-diphosphate + 2 Reduced ferredoxin + 2 H+ <=> Isopentenyl diphosphate + 2 Oxidized ferredoxin + H2O (R05884, EC 1.17.7.4). Catalysed by 4-hydroxy-3-methylbut-2-en-1-yl diphosphate reductase: ECSE_0027.
8) Isopentenyl diphosphate <=> Dimethylallyl diphosphate (R01123, EC 5.3.3.2). Catalysed by isopentenyl-diphosphate Delta-isomerase: ECSE_3152.

## C10-C20 isoprenoid biosynthesis, bacteria (module M00364, complete in this genome)
1) Dimethylallyl diphosphate + Isopentenyl diphosphate => Geranyl diphosphate. Dimethylallyl diphosphate + Isopentenyl diphosphate <=> Diphosphate + Geranyl diphosphate (R01658, EC 2.5.1.1). Catalysed by farnesyl diphosphate synthase: ECSE_0443.
2) Geranyl diphosphate + Isopentenyl diphosphate => trans,trans-Farnesyl diphosphate. Geranyl diphosphate + Isopentenyl diphosphate <=> Diphosphate + trans,trans-Farnesyl diphosphate (R02003, EC 2.5.1.10). Catalysed by farnesyl diphosphate synthase: ECSE_0443.
3) trans,trans-Farnesyl diphosphate + Isopentenyl diphosphate => Geranylgeranyl diphosphate. Reaction R02061. No gene is listed for this step.

## Further reactions
Acetyl-CoA <=> Acetoacetyl-CoA. 2 Acetyl-CoA <=> CoA + Acetoacetyl-CoA (R00238, EC 2.3.1.9). Catalysed by acetyl-CoA C-acetyltransferase: ECSE_3101.
trans-Anhydromevalonate 5-phosphate => Isopentenyl phosphate. trans-Anhydromevalonate 5-phosphate <=> Isopentenyl phosphate + CO2 (R12895, EC 4.1.1.126). Catalysed by flavin prenyltransferase: ECSE_2620, ECSE_2991.
1-Hydroxy-2-methyl-2-butenyl 4-diphosphate => Dimethylallyl diphosphate. Dimethylallyl diphosphate + 2 Oxidized ferredoxin + H2O <=> 1-Hydroxy-2-methyl-2-butenyl 4-diphosphate + 2 Reduced ferredoxin + 2 H+ (R08210, EC 1.17.7.4). Catalysed by 4-hydroxy-3-methylbut-2-en-1-yl diphosphate reductase: ECSE_0027.
trans,trans-Farnesyl diphosphate => di-trans,poly-cis-Undecaprenyl diphosphate. trans,trans-Farnesyl diphosphate + 8 Isopentenyl diphosphate <=> di-trans,poly-cis-Undecaprenyl diphosphate + 8 Diphosphate (R06447, EC 2.5.1.31). Catalysed by undecaprenyl diphosphate synthase: ECSE_0173.
trans,trans-Farnesyl diphosphate => all-trans-Octaprenyl diphosphate. trans,trans-Farnesyl diphosphate + 5 Isopentenyl diphosphate <=> all-trans-Octaprenyl diphosphate + 5 Diphosphate (R09248, EC 2.5.1.90). Catalysed by octaprenyl-diphosphate synthase: ECSE_3471.

## Compounds on the reference map, across all species
Pyruvate; Acetyl-CoA; D-Glyceraldehyde 3-phosphate; Isopentenyl diphosphate; Dimethylallyl diphosphate; Acetoacetyl-CoA; Geranyl diphosphate; Geranylgeranyl diphosphate; (S)-3-Hydroxy-3-methylglutaryl-CoA; (R)-Mevalonate; trans,trans-Farnesyl diphosphate; (R)-5-Phosphomevalonate; (2E,6E)-Farnesol; (R)-5-Diphosphomevalonate; all-trans-Hexaprenyl diphosphate; cis-1,4-Polyisoprene; 2-trans,6-trans-Farnesal; all-trans-Nonaprenyl diphosphate; all-trans-Octaprenyl diphosphate; all-trans-Heptaprenyl diphosphate; Protein C-terminal S-farnesyl-L-cysteine; di-trans,poly-cis-Undecaprenyl diphosphate; Protein C-terminal S-farnesyl-L-cysteine methyl ester; Phytyl diphosphate; ditrans,polycis-Polyprenyl diphosphate; Polyprenol; 2-C-Methyl-D-erythritol 4-phosphate; 4-(Cytidine 5'-diphospho)-2-C-methyl-D-erythritol; 2-Phospho-4-(cytidine 5'-diphospho)-2-C-methyl-D-erythritol; 1-Deoxy-D-xylulose 5-phosphate; 2-C-Methyl-D-erythritol 2,4-cyclodiphosphate; 1-Hydroxy-2-methyl-2-butenyl 4-diphosphate; Isoprene; 2-cis,6-trans-Farnesyl diphosphate; all-trans-Decaprenyl diphosphate; trans,octacis-Decaprenyl diphosphate; Farnesylcysteine; 2-cis,6-cis-Farnesyl diphosphate; tritrans,heptacis-Undecaprenyl diphosphate; trans,polycis-Polyprenyl diphosphate; S-Farnesyl protein; trans,trans-Farnesyl phosphate; Isopentenyl phosphate; (R)-Mevalonate 3-phosphate; (R)-Mevalonate 3,5-bisphosphate; trans-Anhydromevalonate 5-phosphate

## Modules complete in this genome
C10-C20 isoprenoid biosynthesis, bacteria (M00364)
C5 isoprenoid biosynthesis, non-mevalonate pathway (M00096)

## Related pathways
Glycolysis / Gluconeogenesis; Ubiquinone and other terpenoid-quinone biosynthesis; Cysteine and methionine metabolism
